One subsystem of Path2Models BMID000000142122, a genome-scale metabolic model of Desulfurococcus fermentans DSM 16532: 2 reactions and 1 gene.
The model assigns no subsystems; reactions are grouped by the KEGG pathway of their KEGG reaction, so a group may be only a fragment of its pathway. Arrows are two-way because the pipeline did not curate directions.

reaction | equation | compartment | EC | gene rule | PMID
sn-glycerol-3-phosphate phosphohydrolase | H2O + sn-glycerol 3-phosphate(2-) <=> alditol + phosphate | intracellular | 3.1.3.21 | glpK [Desfe_0909] | -
ATP:glycerol 3-phosphotransferase | H(+) + sn-glycerol 3-phosphate(2-) + ADP <=> ATP + alditol | intracellular | 2.7.1.30 | glpK [Desfe_0909] | -

Subsystem: Glycerolipid metabolism